A KEGG organism pathway
Organism: Listeria monocytogenes 10403S (serotype 1/2a) (Prokaryotes > Bacteria > Bacilli > Listeria)
Derived from the reference map by orthology, which does not show that the pathway is active here.

[Reactions]
  L-Glutamate => L-Glutamyl 5-phosphate. ATP + L-Glutamate <=> ADP + L-Glutamyl 5-phosphate (R00239, EC 2.7.2.11). Catalysed by glutamate 5-kinase: LMRG_00709.
  L-Glutamyl 5-phosphate => L-Glutamate 5-semialdehyde. L-Glutamate 5-semialdehyde + Orthophosphate + NADP+ <=> L-Glutamyl 5-phosphate + NADPH + H+ (R03313, EC 1.2.1.41). Catalysed by glutamate-5-semialdehyde dehydrogenase: LMRG_00708.

The pathway described above: Carbapenem biosynthesis - Listeria monocytogenes 10403S (serotype 1/2a)
KEGG pathway lmt00332
Class: Metabolism > Biosynthesis of other secondary metabolites
